KBase model GCF_001465295.1: Glutathione metabolism
Organism: Pseudoalteromonas translucida KMM 520
8 reactions and 16 genes.
The model file names no subsystems; reactions are grouped by the subsystem or pathway that their identifiers have in BiGG, VMH, KEGG or MetaCyc, so a group may be only a fragment of its pathway.

- ATP + Glycine + gamma-Glutamylcysteine → ADP + Phosphate + GSH + H+ in the cytosol. gamma-L-Glutamyl-L-cysteine:glycine ligase (ADP-forming) (EC 6.3.2.3), encoded by PTRA_RS13605. KEGG R00497.
- H2O + Glutathionylspermidine ⇌ GSH + Spermidine in the cytosol. gamma-L-Glutamyl-L-cysteinyl-glycine:spermidine amidase (EC 3.5.1.-, 3.5.1.78), encoded by PTRA_RS12855. KEGG R01918.
- H2O2 + 2 GSH → 2 H2O + Oxidized glutathione in the cytosol. Glutathione:hydrogen-peroxide oxidoreductase (EC 1.11.1.9), encoded by PTRA_RS13055. KEGG R00274.
- NADP + 2 GSH ⇌ NADPH + H+ + Oxidized glutathione in the cytosol. glutathione:NADP+ oxidoreductase (EC 1.6.4.2, 1.8.1.7), encoded by PTRA_RS01765. KEGG R00115.
- H2O + GSH ⇌ L-Glutamate + Cys-Gly in the cytosol. glutathione gamma-glutamylaminopeptidase (EC 2.3.2.2, 3.4.19.13), encoded by PTRA_RS11200 and PTRA_RS08365. KEGG R00494.
- ATP + L-Glutamate + L-Cysteine → ADP + Phosphate + H+ + gamma-Glutamylcysteine in the cytosol. L-Glutamate:L-cysteine gamma-ligase (ADP-forming) (EC 6.3.2.2), encoded by PTRA_RS16085 and PTRA_RS04735. KEGG R00894.
- H2O + Cys-Gly ⇌ Glycine + L-Cysteine in the cytosol. L-cysteinylglycine dipeptidase (EC 3.4.11.1, 3.4.11.2, 3.4.11.23), encoded by PTRA_RS10915 or (PTRA_RS12695 and PTRA_RS08090) or PTRA_RS16900 or (PTRA_RS08880 and PTRA_RS13080) or PTRA_RS05880 or PTRA_RS17420 or PTRA_RS05880. KEGG R00899.
- ATP + GSH + Spermidine → ADP + Phosphate + H+ + Glutathionylspermidine in the cytosol. gamma-L-Glutamyl-L-cysteinyl-glycine:spermidine ligase (ADP-forming) (EC 6.3.1.8, 6.3.1.9), encoded by PTRA_RS12855. KEGG R01917.

Genes: PTRA_RS13605, PTRA_RS16085, PTRA_RS04735, PTRA_RS12855, PTRA_RS10915, PTRA_RS12695, PTRA_RS08090, PTRA_RS16900, PTRA_RS08880, PTRA_RS13080, PTRA_RS05880, PTRA_RS17420, PTRA_RS13055, PTRA_RS11200, PTRA_RS08365, PTRA_RS01765